Nucleotide salvage pathway in Bifidobacterium stercoris DSM 24849
Subsystem of AGORA 1.03 Bifidobacterium stercoris DSM 24849, a genome-scale metabolic model of Bifidobacterium stercoris DSM 24849. It holds 4 reactions and 3 genes.

reaction | equation | compartment | EC | gene rule | PMID
ADPT: Adenine Phosphoribosyltransferase | Adenine + 5-Phospho-alpha-D-ribose 1-diphosphate → AMP + Diphosphate | cytosol | 2.4.2.7, 2.4.2.8 | g.239977.CDS.360 | -
GUAPRT: Guanine Phosphoribosyltransferase | Guanine + 5-Phospho-alpha-D-ribose 1-diphosphate → GMP + Diphosphate | cytosol | 2.4.2.22, 2.4.2.7, 2.4.2.8 | g.239977.CDS.1965 | -
HXPRT: Hypoxanthine Phosphoribosyltransferase (Hypoxanthine) | Hypoxanthine + 5-Phospho-alpha-D-ribose 1-diphosphate → IMP + Diphosphate | cytosol | 2.4.2.8 | g.239977.CDS.1965 | -
UPPRT: uracil phosphoribosyltransferase | 5-Phospho-alpha-D-ribose 1-diphosphate + uracil → Diphosphate + UMP | cytosol | 2.4.2.9 | g.239977.CDS.1365 and unknown gene | -

Genes: g.239977.CDS.360, g.239977.CDS.1965, g.239977.CDS.1365